Pathway: Biosynthesis of secondary metabolites - Brevibacillus laterosporus (part 1 of 3)
KEGG pathway blr01110
Organism: Brevibacillus laterosporus (Prokaryotes > Bacteria > Bacilli > Brevibacillus)
The steps and any description are KEGG's general ones. This genome's genes are matched to them by orthology.
Class: Pathway map

Valine/isoleucine biosynthesis, pyruvate => valine / 2-oxobutanoate => isoleucine (module M00019, complete in this genome):
1. Pyruvate <=> (S)-2-Acetolactate. (S)-2-Acetolactate + CO2 <=> 2 Pyruvate (R00226, EC 2.2.1.6). Catalysed by acetolactate synthase I/II/III large subunit: BRLA_c006030, BRLA_c010930; acetolactate synthase I/III small subunit: BRLA_c010940.
2. (S)-2-Acetolactate <=> 3-Hydroxy-3-methyl-2-oxobutanoic acid (R05071, EC 1.1.1.86). Catalysed by ketol-acid reductoisomerase: BRLA_c010950.
3. 3-Hydroxy-3-methyl-2-oxobutanoic acid <=> (R)-2,3-Dihydroxy-3-methylbutanoate. (R)-2,3-Dihydroxy-3-methylbutanoate + NADP+ <=> 3-Hydroxy-3-methyl-2-oxobutanoic acid + NADPH + H+ (R04440, EC 1.1.1.86). Catalysed by ketol-acid reductoisomerase: BRLA_c010950.
- Alternative to steps 2-3: (S)-2-Acetolactate => (R)-2,3-Dihydroxy-3-methylbutanoate. (R)-2,3-Dihydroxy-3-methylbutanoate + NADP+ <=> (S)-2-Acetolactate + NADPH + H+ (R04439, EC 1.1.1.86). Catalysed by ketol-acid reductoisomerase: BRLA_c010950.
4. (R)-2,3-Dihydroxy-3-methylbutanoate <=> 3-Methyl-2-oxobutanoic acid. (R)-2,3-Dihydroxy-3-methylbutanoate <=> 3-Methyl-2-oxobutanoic acid + H2O (R04441, EC 4.2.1.9). Catalysed by dihydroxy-acid dehydratase: BRLA_c039500.
5. 3-Methyl-2-oxobutanoic acid <=> L-Valine. L-Valine + 2-Oxoglutarate <=> 3-Methyl-2-oxobutanoic acid + L-Glutamate (R01214, EC 2.6.1.42). Catalysed by branched-chain amino acid aminotransferase: BRLA_c012660.
6. New starting compound: 2-Oxobutanoate <=> (S)-2-Aceto-2-hydroxybutanoate. Pyruvate + 2-Oxobutanoate <=> (S)-2-Aceto-2-hydroxybutanoate + CO2 (R08648, EC 2.2.1.6). Catalysed by acetolactate synthase I/II/III large subunit: BRLA_c006030, BRLA_c010930; acetolactate synthase I/III small subunit: BRLA_c010940.
7. (S)-2-Aceto-2-hydroxybutanoate <=> (R)-3-Hydroxy-3-methyl-2-oxopentanoate (R05069, EC 1.1.1.86). Catalysed by ketol-acid reductoisomerase: BRLA_c010950.
8. (R)-3-Hydroxy-3-methyl-2-oxopentanoate <=> (R)-2,3-Dihydroxy-3-methylpentanoate. (R)-2,3-Dihydroxy-3-methylpentanoate + NADP+ <=> (R)-3-Hydroxy-3-methyl-2-oxopentanoate + NADPH + H+ (R05068, EC 1.1.1.86). Catalysed by ketol-acid reductoisomerase: BRLA_c010950.
9. (R)-2,3-Dihydroxy-3-methylpentanoate <=> (S)-3-Methyl-2-oxopentanoic acid. (R)-2,3-Dihydroxy-3-methylpentanoate <=> (S)-3-Methyl-2-oxopentanoic acid + H2O (R05070, EC 4.2.1.9). Catalysed by dihydroxy-acid dehydratase: BRLA_c039500.
10. (S)-3-Methyl-2-oxopentanoic acid <=> L-Isoleucine. L-Isoleucine + 2-Oxoglutarate <=> (S)-3-Methyl-2-oxopentanoic acid + L-Glutamate (R02199, EC 2.6.1.42). Catalysed by branched-chain amino acid aminotransferase: BRLA_c012660.

C5 isoprenoid biosynthesis, non-mevalonate pathway (module M00096, complete in this genome):
1. D-Glyceraldehyde 3-phosphate + Pyruvate <=> 1-Deoxy-D-xylulose 5-phosphate. Pyruvate + D-Glyceraldehyde 3-phosphate <=> 1-Deoxy-D-xylulose 5-phosphate + CO2 (R05636, EC 2.2.1.7). Catalysed by 1-deoxy-D-xylulose-5-phosphate synthase: BRLA_c016870.
2. 1-Deoxy-D-xylulose 5-phosphate <=> 2-C-Methyl-D-erythritol 4-phosphate. 2-C-Methyl-D-erythritol 4-phosphate + NADP+ <=> 1-Deoxy-D-xylulose 5-phosphate + NADPH + H+ (R05688, EC 1.1.1.267). Catalysed by 1-deoxy-D-xylulose-5-phosphate reductoisomerase: BRLA_c032660.
3. 2-C-Methyl-D-erythritol 4-phosphate <=> 4-(Cytidine 5'-diphospho)-2-C-methyl-D-erythritol. 2-C-Methyl-D-erythritol 4-phosphate + CTP <=> 4-(Cytidine 5'-diphospho)-2-C-methyl-D-erythritol + Diphosphate (R05633, EC 2.7.7.60). Catalysed by 2-C-methyl-D-erythritol 4-phosphate cytidylyltransferase: BRLA_c001520.
4. 4-(Cytidine 5'-diphospho)-2-C-methyl-D-erythritol <=> 2-Phospho-4-(cytidine 5'-diphospho)-2-C-methyl-D-erythritol. 4-(Cytidine 5'-diphospho)-2-C-methyl-D-erythritol + ATP <=> 2-Phospho-4-(cytidine 5'-diphospho)-2-C-methyl-D-erythritol + ADP (R05634, EC 2.7.1.148). Catalysed by 4-diphosphocytidyl-2-C-methyl-D-erythritol kinase: BRLA_c000680.
5. 2-Phospho-4-(cytidine 5'-diphospho)-2-C-methyl-D-erythritol <=> 2-C-Methyl-D-erythritol 2,4-cyclodiphosphate. 2-Phospho-4-(cytidine 5'-diphospho)-2-C-methyl-D-erythritol <=> 2-C-Methyl-D-erythritol 2,4-cyclodiphosphate + CMP (R05637, EC 4.6.1.12). Catalysed by 2-C-methyl-D-erythritol 2,4-cyclodiphosphate synthase: BRLA_c001530.
6. 2-C-Methyl-D-erythritol 2,4-cyclodiphosphate <=> 1-Hydroxy-2-methyl-2-butenyl 4-diphosphate. 2-C-Methyl-D-erythritol 2,4-cyclodiphosphate + 2 Reduced ferredoxin <=> 1-Hydroxy-2-methyl-2-butenyl 4-diphosphate + H2O + 2 Oxidized ferredoxin (R08689, EC 1.17.7.1). Catalysed by (E)-4-hydroxy-3-methylbut-2-enyl-diphosphate synthase: BRLA_c032640. Alternatively: 1-Hydroxy-2-methyl-2-butenyl 4-diphosphate + H2O + Oxidized flavodoxin <=> 2-C-Methyl-D-erythritol 2,4-cyclodiphosphate + Reduced flavodoxin (R10859, EC 1.17.7.3). Catalysed by (E)-4-hydroxy-3-methylbut-2-enyl-diphosphate synthase: BRLA_c032640.
7. 1-Hydroxy-2-methyl-2-butenyl 4-diphosphate <=> Isopentenyl diphosphate. 1-Hydroxy-2-methyl-2-butenyl 4-diphosphate + 2 Reduced ferredoxin + 2 H+ <=> Isopentenyl diphosphate + 2 Oxidized ferredoxin + H2O (R05884, EC 1.17.7.4). Catalysed by 4-hydroxy-3-methylbut-2-en-1-yl diphosphate reductase: BRLA_c042160.
8. Isopentenyl diphosphate <=> Dimethylallyl diphosphate (R01123, EC 5.3.3.2). Catalysed by isopentenyl-diphosphate Delta-isomerase: BRLA_c024430.

Shikimate pathway, phosphoenolpyruvate + erythrose-4P => chorismate (module M00022, complete in this genome):
1. Phosphoenolpyruvate + D-Erythrose 4-phosphate <=> 2-Dehydro-3-deoxy-D-arabino-heptonate 7-phosphate. Phosphoenolpyruvate + D-Erythrose 4-phosphate + H2O <=> 2-Dehydro-3-deoxy-D-arabino-heptonate 7-phosphate + Orthophosphate (R01826, EC 2.5.1.54). Catalysed by 3-deoxy-7-phosphoheptulonate synthase / chorismate mutase: BRLA_c039110.
2. 2-Dehydro-3-deoxy-D-arabino-heptonate 7-phosphate <=> 3-Dehydroquinate. 2-Dehydro-3-deoxy-D-arabino-heptonate 7-phosphate <=> 3-Dehydroquinate + Orthophosphate (R03083, EC 4.2.3.4). Catalysed by 3-dehydroquinate synthase: BRLA_c019200.
3. 3-Dehydroquinate <=> 3-Dehydroshikimate. 3-Dehydroquinate <=> 3-Dehydroshikimate + H2O (R03084, EC 4.2.1.10). Catalysed by 3-dehydroquinate dehydratase II: BRLA_c016570.
4. 3-Dehydroshikimate <=> Shikimate. Shikimate + NADP+ <=> 3-Dehydroshikimate + NADPH + H+ (R02413, EC 1.1.1.25). Catalysed by shikimate dehydrogenase: BRLA_c013530.
5. Shikimate <=> Shikimate 3-phosphate. ATP + Shikimate <=> ADP + Shikimate 3-phosphate (R02412, EC 2.7.1.71). Catalysed by shikimate kinase: BRLA_c015930.
6. Shikimate 3-phosphate <=> 5-O-(1-Carboxyvinyl)-3-phosphoshikimate. Phosphoenolpyruvate + Shikimate 3-phosphate <=> Orthophosphate + 5-O-(1-Carboxyvinyl)-3-phosphoshikimate (R03460, EC 2.5.1.19). Catalysed by 3-phosphoshikimate 1-carboxyvinyltransferase: BRLA_c019300.
7. 5-O-(1-Carboxyvinyl)-3-phosphoshikimate <=> Chorismate. 5-O-(1-Carboxyvinyl)-3-phosphoshikimate <=> Chorismate + Orthophosphate (R01714, EC 4.2.3.5). Catalysed by chorismate synthase: BRLA_c019190.

Glyoxylate cycle (module M00012, complete in this genome):
1. Acetyl-CoA + Oxaloacetate <=> Citrate. Citrate + CoA <=> Acetyl-CoA + H2O + Oxaloacetate (R00351, EC 2.3.3.1, 2.3.3.5). Catalysed by citrate synthase: BRLA_c002690, BRLA_c003840; 2-methylcitrate synthase: BRLA_c009150.
2. Citrate <=> cis-Aconitate. Citrate <=> cis-Aconitate + H2O (R01325, EC 4.2.1.3). Catalysed by aconitate hydratase A / 2-methylisocitrate dehydratase: BRLA_c039380.
3. cis-Aconitate <=> Isocitrate. Isocitrate <=> cis-Aconitate + H2O (R01900, EC 4.2.1.3). Catalysed by aconitate hydratase A / 2-methylisocitrate dehydratase: BRLA_c039380.
4. Isocitrate <=> Glyoxylate. Isocitrate <=> Succinate + Glyoxylate (R00479, EC 4.1.3.1). Catalysed by isocitrate/methylisocitrate lyase: BRLA_c000340.
5. Acetyl-CoA + Glyoxylate <=> (S)-Malate. (S)-Malate + CoA <=> Acetyl-CoA + H2O + Glyoxylate (R00472, EC 2.3.3.9). Catalysed by malate synthase: BRLA_c000330.
6. (S)-Malate <=> Oxaloacetate. (S)-Malate + NAD+ <=> Oxaloacetate + NADH + H+ (R00342, EC 1.1.1.37). Catalysed by malate dehydrogenase: BRLA_c009170.

Threonine biosynthesis, aspartate => homoserine => threonine (module M00018, complete in this genome):
1. L-Aspartate <=> 4-Phospho-L-aspartate. ATP + L-Aspartate <=> ADP + 4-Phospho-L-aspartate (R00480, EC 2.7.2.4). Catalysed by aspartate kinase: BRLA_c011680, BRLA_c032410, BRLA_c045030.
2. 4-Phospho-L-aspartate <=> L-Aspartate 4-semialdehyde. L-Aspartate 4-semialdehyde + Orthophosphate + NADP+ <=> 4-Phospho-L-aspartate + NADPH + H+ (R02291, EC 1.2.1.11). Catalysed by aspartate-semialdehyde dehydrogenase: BRLA_c032420.
3. L-Aspartate 4-semialdehyde <=> L-Homoserine. L-Homoserine + NAD+ <=> L-Aspartate 4-semialdehyde + NADH + H+ (R01773, EC 1.1.1.3). Catalysed by homoserine dehydrogenase: BRLA_c012620. Alternatively: L-Homoserine + NADP+ <=> L-Aspartate 4-semialdehyde + NADPH + H+ (R01775, EC 1.1.1.3). Catalysed by homoserine dehydrogenase: BRLA_c012620.
4. L-Homoserine <=> O-Phospho-L-homoserine. ATP + L-Homoserine <=> ADP + O-Phospho-L-homoserine (R01771, EC 2.7.1.39). Catalysed by homoserine kinase: BRLA_c012640.
5. O-Phospho-L-homoserine <=> L-Threonine. O-Phospho-L-homoserine + H2O <=> L-Threonine + Orthophosphate (R01466, EC 4.2.3.1). Catalysed by threonine synthase: BRLA_c012630.

Petrobactin biosynthesis, spermidine => petrobactin (module M01060, complete in this genome):
1. 3-Dehydroshikimate <=> 3,4-Dihydroxybenzoate. 3-Dehydroshikimate <=> 3,4-Dihydroxybenzoate + H2O (R01627, EC 4.2.1.118). Catalysed by 3-dehydroshikimate dehydratase: BRLA_c008720.
2. 3,4-Dihydroxybenzoate => (3,4-Dihydroxybenzoyl)adenylate. ATP + 3,4-Dihydroxybenzoate <=> Diphosphate + (3,4-Dihydroxybenzoyl)adenylate (R12576, EC 6.2.1.62). Catalysed by 3,4-dihydroxybenzoate---[aryl-carrier protein] ligase: BRLA_c008690.
3. (3,4-Dihydroxybenzoyl)adenylate => 3,4-Dihydroxybenzoyl-[aryl-carrier protein]. (3,4-Dihydroxybenzoyl)adenylate + Aryl-carrier protein <=> AMP + 3,4-Dihydroxybenzoyl-[aryl-carrier protein] (R12577, EC 6.2.1.62). Catalysed by 3,4-dihydroxybenzoate---[aryl-carrier protein] ligase: BRLA_c008690.
4. New starting compound: Spermidine + Citrate => N-Citryl-spermidine. Spermidine + Citrate + ATP <=> N-Citryl-spermidine + AMP + Diphosphate (R12596, EC 6.3.2.-). Catalysed by spermidine-citrate ligase: BRLA_c008670.
5. N-Citryl-spermidine => N8,N'8-Citryl-bis(spermidine). N-Citryl-spermidine + Spermidine + ATP <=> N8,N'8-Citryl-bis(spermidine) + AMP + Diphosphate (R12598, EC 6.3.2.-). Catalysed by 3,4-dihydroxybenzoyl-citryl-spermidine/N-citryl-spermidine--spermidine ligase: BRLA_c008680.
6. N8,N'8-Citryl-bis(spermidine) => N1-(3,4-Dihydroxybenzoyl)-N8,N'8-citryl-bis(spermidine). N8,N'8-Citryl-bis(spermidine) + 3,4-Dihydroxybenzoyl-[aryl-carrier protein] <=> N1-(3,4-Dihydroxybenzoyl)-N8,N'8-citryl-bis(spermidine) + Aryl-carrier protein (R12600). Catalysed by petrobactin synthase: BRLA_c008710.
7. From the product of step 4: N-Citryl-spermidine + 3,4-Dihydroxybenzoyl-[aryl-carrier protein] => N1-(3,4-Dihydroxybenzoyl)-N8-citryl spermidine. N-Citryl-spermidine + 3,4-Dihydroxybenzoyl-[aryl-carrier protein] <=> N1-(3,4-Dihydroxybenzoyl)-N8-citryl spermidine + Aryl-carrier protein (R12597). Catalysed by petrobactin synthase: BRLA_c008710.
8. N1-(3,4-Dihydroxybenzoyl)-N8-citryl spermidine => N1-(3,4-Dihydroxybenzoyl)-N8,N'8-citryl-bis(spermidine). N1-(3,4-Dihydroxybenzoyl)-N8-citryl spermidine + Spermidine + ATP <=> N1-(3,4-Dihydroxybenzoyl)-N8,N'8-citryl-bis(spermidine) + AMP + Diphosphate (R12599, EC 6.3.2.-). Catalysed by 3,4-dihydroxybenzoyl-citryl-spermidine/N-citryl-spermidine--spermidine ligase: BRLA_c008680.
9. N1-(3,4-Dihydroxybenzoyl)-N8,N'8-citryl-bis(spermidine) => Petrobactin. N1-(3,4-Dihydroxybenzoyl)-N8,N'8-citryl-bis(spermidine) + 3,4-Dihydroxybenzoyl-[aryl-carrier protein] <=> Petrobactin + Aryl-carrier protein (R12601). Catalysed by petrobactin synthase: BRLA_c008710.

Pantothenate biosynthesis, valine/L-aspartate => pantothenate (module M00119, complete in this genome):
1. L-Valine <=> 3-Methyl-2-oxobutanoic acid. Reaction R01214 (BRLA_c012660), as in step 5 of module M00019.
2. 3-Methyl-2-oxobutanoic acid <=> 2-Dehydropantoate. 5,10-Methylenetetrahydrofolate + 3-Methyl-2-oxobutanoic acid + H2O <=> Tetrahydrofolate + 2-Dehydropantoate (R01226, EC 2.1.2.11). Catalysed by 3-methyl-2-oxobutanoate hydroxymethyltransferase: BRLA_c019520.
3. 2-Dehydropantoate <=> (R)-Pantoate. (R)-Pantoate + NADP+ <=> 2-Dehydropantoate + NADPH + H+ (R02472, EC 1.1.1.169). Catalysed by 2-dehydropantoate 2-reductase: BRLA_c035050, BRLA_c042170.
4. New starting compound: L-Aspartate <=> beta-Alanine. L-Aspartate <=> beta-Alanine + CO2 (R00489, EC 4.1.1.11). Catalysed by aspartate 1-decarboxylase: BRLA_c019540.
5. (R)-Pantoate + beta-Alanine <=> Pantothenate. ATP + (R)-Pantoate + beta-Alanine <=> AMP + Diphosphate + Pantothenate (R02473, EC 6.3.2.1). Catalysed by pantoate--beta-alanine ligase: BRLA_c019530.

Leucine biosynthesis, 2-oxoisovalerate => 2-oxoisocaproate (module M00432, complete in this genome):
1. 3-Methyl-2-oxobutanoic acid + Acetyl-CoA <=> alpha-Isopropylmalate. alpha-Isopropylmalate + CoA <=> Acetyl-CoA + 3-Methyl-2-oxobutanoic acid + H2O (R01213, EC 2.3.3.13). Catalysed by 2-isopropylmalate synthase: BRLA_c010960, BRLA_c039930.
2. alpha-Isopropylmalate <=> (2R,3S)-3-Isopropylmalate. alpha-Isopropylmalate <=> 2-Isopropylmaleate + H2O (R03968, EC 4.2.1.33). Catalysed by 3-isopropylmalate/(R)-2-methylmalate dehydratase large subunit: BRLA_c019940; 3-isopropylmalate/(R)-2-methylmalate dehydratase small subunit: BRLA_c019930. Then: (2R,3S)-3-Isopropylmalate <=> 2-Isopropylmaleate + H2O (R04001, EC 4.2.1.33). Catalysed by 3-isopropylmalate/(R)-2-methylmalate dehydratase large subunit: BRLA_c019940; 3-isopropylmalate/(R)-2-methylmalate dehydratase small subunit: BRLA_c019930.
3. (2R,3S)-3-Isopropylmalate => 4-Methyl-2-oxopentanoate. (2R,3S)-3-Isopropylmalate + NAD+ <=> (2S)-2-Isopropyl-3-oxosuccinate + NADH + H+ (R04426, EC 1.1.1.85). Catalysed by 3-isopropylmalate dehydrogenase: BRLA_c010970. Then: 4-Methyl-2-oxopentanoate + CO2 <=> (2S)-2-Isopropyl-3-oxosuccinate (R01652). Non-enzymatic.

Heme biosynthesis, archaea, siroheme => heme (module M00847, complete in this genome):
1. Siroheme <=> 12,18-Didecarboxysiroheme. Siroheme <=> 12,18-Didecarboxysiroheme + 2 CO2 (R12000, EC 4.1.1.111). Catalysed by siroheme decarboxylase: BRLA_c012270.
2. 12,18-Didecarboxysiroheme <=> Fe-coproporphyrin III (R12001). Catalysed by Fe-coproporphyrin III synthase: albA_2 (BRLA_c027170).
3. Fe-coproporphyrin III <=> Heme. Fe-coproporphyrin III + 2 S-Adenosyl-L-methionine <=> Heme + 2 CO2 + 2 5'-Deoxyadenosine + 2 L-Methionine (R12002, EC 1.3.98.6). Catalysed by AdoMet-dependent heme synthase: albA_1 (BRLA_c027150). Alternatively: Fe-coproporphyrin III + 2 Hydrogen peroxide <=> Heme + 2 CO2 + 4 H2O (R11522, EC 1.3.98.5). Catalysed by hydrogen peroxide-dependent heme synthase: BRLA_c040460.

dTDP-L-Rha biosynthesis, Glc-1P => dTDP-L-Rha (module M00793, complete in this genome):
1. D-Glucose 1-phosphate <=> dTDP-glucose. dTTP + D-Glucose 1-phosphate <=> Diphosphate + dTDP-glucose (R02328, EC 2.7.7.24). Catalysed by glucose-1-phosphate thymidylyltransferase: BRLA_c019750, BRLA_c035770.
2. dTDP-glucose <=> dTDP-4-oxo-6-deoxy-D-glucose. dTDP-glucose <=> dTDP-4-oxo-6-deoxy-D-glucose + H2O (R06513, EC 4.2.1.46). Catalysed by dTDP-glucose 4,6-dehydratase: BRLA_c035750.
3. dTDP-4-oxo-6-deoxy-D-glucose <=> dTDP-4-dehydro-beta-L-rhamnose (R06514, EC 5.1.3.13). Catalysed by dTDP-4-dehydrorhamnose 3,5-epimerase: BRLA_c035760.
4. dTDP-4-dehydro-beta-L-rhamnose <=> dTDP-L-rhamnose. dTDP-L-rhamnose + NADP+ <=> dTDP-4-dehydro-beta-L-rhamnose + NADPH + H+ (R02777, EC 1.1.1.133). Catalysed by dTDP-4-dehydrorhamnose reductase: BRLA_c035740.

C10-C20 isoprenoid biosynthesis, bacteria (module M00364, complete in this genome):
1. Dimethylallyl diphosphate + Isopentenyl diphosphate <=> Geranyl diphosphate. Dimethylallyl diphosphate + Isopentenyl diphosphate <=> Diphosphate + Geranyl diphosphate (R01658, EC 2.5.1.1). Catalysed by geranylgeranyl diphosphate synthase, type II: BRLA_c016860.
2. Geranyl diphosphate + Isopentenyl diphosphate <=> trans,trans-Farnesyl diphosphate. Geranyl diphosphate + Isopentenyl diphosphate <=> Diphosphate + trans,trans-Farnesyl diphosphate (R02003, EC 2.5.1.10). Catalysed by geranylgeranyl diphosphate synthase, type II: BRLA_c016860.
3. trans,trans-Farnesyl diphosphate + Isopentenyl diphosphate <=> Geranylgeranyl diphosphate. trans,trans-Farnesyl diphosphate + Isopentenyl diphosphate <=> Diphosphate + Geranylgeranyl diphosphate (R02061, EC 2.5.1.29). Catalysed by geranylgeranyl diphosphate synthase, type II: BRLA_c016860.

Cysteine biosynthesis, serine => cysteine (module M00021, complete in this genome):
1. L-Serine <=> O-Acetyl-L-serine. L-Serine + Acetyl-CoA <=> O-Acetyl-L-serine + CoA (R00586, EC 2.3.1.30). Catalysed by serine O-acetyltransferase: BRLA_c001550.
2. O-Acetyl-L-serine + Hydrogen sulfide <=> L-Cysteine. O-Acetyl-L-serine + Hydrogen sulfide <=> L-Cysteine + Acetate (R00897, EC 2.5.1.47). Catalysed by cysteine synthase: BRLA_c001260, BRLA_c014710.

Histidine biosynthesis, PRPP => histidine (module M00026, partly present):
1. 5-Phospho-alpha-D-ribose 1-diphosphate <=> 1-(5-Phospho-D-ribosyl)-ATP. 1-(5-Phospho-D-ribosyl)-ATP + Diphosphate <=> ATP + 5-Phospho-alpha-D-ribose 1-diphosphate (R01071, EC 2.4.2.17). Catalysed by ATP phosphoribosyltransferase: BRLA_c043340; ATP phosphoribosyltransferase regulatory subunit: hisZ (BRLA_c043350).
2. 1-(5-Phospho-D-ribosyl)-ATP <=> Phosphoribosyl-AMP. 1-(5-Phospho-D-ribosyl)-ATP + H2O <=> Phosphoribosyl-AMP + Diphosphate (R04035, EC 3.6.1.31). Catalysed by phosphoribosyl-AMP cyclohydrolase / phosphoribosyl-ATP pyrophosphohydrolase: BRLA_c043280.
3. Phosphoribosyl-AMP <=> 5-(5-Phospho-D-ribosylaminoformimino)-1-(5-phosphoribosyl)-imidazole-4-carboxamide. Phosphoribosyl-AMP + H2O <=> 5-(5-Phospho-D-ribosylaminoformimino)-1-(5-phosphoribosyl)-imidazole-4-carboxamide (R04037, EC 3.5.4.19). Catalysed by phosphoribosyl-AMP cyclohydrolase / phosphoribosyl-ATP pyrophosphohydrolase: BRLA_c043280.
4. 5-(5-Phospho-D-ribosylaminoformimino)-1-(5-phosphoribosyl)-imidazole-4-carboxamide <=> N-(5'-Phospho-D-1'-ribulosylformimino)-5-amino-1-(5''-phospho-D-ribosyl)-4-imidazolecarboxamide (R04640, EC 5.3.1.16). Catalysed by phosphoribosylformimino-5-aminoimidazole carboxamide ribotide isomerase: BRLA_c043300.
5. N-(5'-Phospho-D-1'-ribulosylformimino)-5-amino-1-(5''-phospho-D-ribosyl)-4-imidazolecarboxamide <=> D-erythro-1-(Imidazol-4-yl)glycerol 3-phosphate. N-(5'-Phospho-D-1'-ribulosylformimino)-5-amino-1-(5''-phospho-D-ribosyl)-4-imidazolecarboxamide + L-Glutamine <=> D-erythro-1-(Imidazol-4-yl)glycerol 3-phosphate + 1-(5'-Phosphoribosyl)-5-amino-4-imidazolecarboxamide + L-Glutamate (R04558, EC 4.3.2.10). Catalysed by imidazole glycerol-phosphate synthase subunit HisF: BRLA_c043290; imidazole glycerol-phosphate synthase subunit HisH: BRLA_c043310.
6. D-erythro-1-(Imidazol-4-yl)glycerol 3-phosphate <=> 3-(Imidazol-4-yl)-2-oxopropyl phosphate. D-erythro-1-(Imidazol-4-yl)glycerol 3-phosphate <=> 3-(Imidazol-4-yl)-2-oxopropyl phosphate + H2O (R03457, EC 4.2.1.19). Catalysed by imidazoleglycerol-phosphate dehydratase: BRLA_c043320.
7. 3-(Imidazol-4-yl)-2-oxopropyl phosphate <=> L-Histidinol phosphate. L-Histidinol phosphate + 2-Oxoglutarate <=> 3-(Imidazol-4-yl)-2-oxopropyl phosphate + L-Glutamate (R03243, EC 2.6.1.9). Catalysed by histidinol-phosphate aminotransferase: BRLA_c019280.
8. L-Histidinol phosphate <=> L-Histidinol. Reaction R03013. No gene is listed for this step.
9. L-Histidinol <=> L-Histidinal. L-Histidinol + NAD+ <=> L-Histidinal + NADH + H+ (R03012, EC 1.1.1.23). Catalysed by histidinol dehydrogenase: BRLA_c043330.
10. L-Histidinal <=> L-Histidine. L-Histidinal + H2O + NAD+ <=> L-Histidine + NADH + H+ (R01163, EC 1.1.1.23). Catalysed by histidinol dehydrogenase: BRLA_c043330.

Riboflavin biosynthesis, plants and bacteria, GTP => riboflavin/FMN/FAD (module M00125, partly present):
1. GTP <=> 2,5-Diamino-6-(5-phospho-D-ribosylamino)pyrimidin-4(3H)-one. GTP + 4 H2O <=> Formate + 2,5-Diamino-6-(5-phospho-D-ribosylamino)pyrimidin-4(3H)-one + 2 Orthophosphate (R00425, EC 3.5.4.25). Catalysed by 3,4-dihydroxy 2-butanone 4-phosphate synthase / GTP cyclohydrolase II: ribBA (BRLA_c022210).
2. 2,5-Diamino-6-(5-phospho-D-ribosylamino)pyrimidin-4(3H)-one <=> 5-Amino-6-(5'-phosphoribosylamino)uracil. 2,5-Diamino-6-(5-phospho-D-ribosylamino)pyrimidin-4(3H)-one + H2O <=> 5-Amino-6-(5'-phosphoribosylamino)uracil + Ammonia (R03459, EC 3.5.4.26). Catalysed by diaminohydroxyphosphoribosylaminopyrimidine deaminase / 5-amino-6-(5-phosphoribosylamino)uracil reductase: ribD_2 (BRLA_c022190).
3. 5-Amino-6-(5'-phosphoribosylamino)uracil <=> 5-Amino-6-(5'-phospho-D-ribitylamino)uracil. 5-Amino-6-(5'-phospho-D-ribitylamino)uracil + NADP+ <=> 5-Amino-6-(5'-phosphoribosylamino)uracil + NADPH + H+ (R03458, EC 1.1.1.193). Catalysed by diaminohydroxyphosphoribosylaminopyrimidine deaminase / 5-amino-6-(5-phosphoribosylamino)uracil reductase: ribD_2.
4. 5-Amino-6-(5'-phospho-D-ribitylamino)uracil <=> 5-Amino-6-(1-D-ribitylamino)uracil. Reaction R07280. No gene is listed for this step.
5. New starting compound: D-Ribulose 5-phosphate <=> L-3,4-Dihydroxybutan-2-one 4-phosphate. D-Ribulose 5-phosphate <=> L-3,4-Dihydroxybutan-2-one 4-phosphate + Formate (R07281, EC 4.1.99.12). Catalysed by 3,4-dihydroxy 2-butanone 4-phosphate synthase / GTP cyclohydrolase II: ribBA.
6. 5-Amino-6-(1-D-ribitylamino)uracil + L-3,4-Dihydroxybutan-2-one 4-phosphate <=> 6,7-Dimethyl-8-(D-ribityl)lumazine. 5-Amino-6-(1-D-ribitylamino)uracil + L-3,4-Dihydroxybutan-2-one 4-phosphate <=> 6,7-Dimethyl-8-(D-ribityl)lumazine + 2 H2O + Orthophosphate (R04457, EC 2.5.1.78). Catalysed by 6,7-dimethyl-8-ribityllumazine synthase: BRLA_c022220.
7. 6,7-Dimethyl-8-(D-ribityl)lumazine <=> Riboflavin. 2 6,7-Dimethyl-8-(D-ribityl)lumazine <=> Riboflavin + 5-Amino-6-(1-D-ribitylamino)uracil (R00066, EC 2.5.1.9). Catalysed by riboflavin synthase: BRLA_c022200.
8. Riboflavin <=> FMN. ATP + Riboflavin <=> ADP + FMN (R00549, EC 2.7.1.26). Catalysed by riboflavin kinase / FMN adenylyltransferase: ribF (BRLA_c032510).
9. FMN <=> FAD. ATP + FMN <=> Diphosphate + FAD (R00161, EC 2.7.7.2). Catalysed by riboflavin kinase / FMN adenylyltransferase: ribF.

Lysine biosynthesis, DAP aminotransferase pathway, aspartate => lysine (module M00527, partly present):
1. L-Aspartate <=> 4-Phospho-L-aspartate. Reaction R00480 (BRLA_c011680, BRLA_c032410, BRLA_c045030), as in step 1 of module M00018.
2. 4-Phospho-L-aspartate <=> L-Aspartate 4-semialdehyde. Reaction R02291 (BRLA_c032420), as in step 2 of module M00018.
3. L-Aspartate 4-semialdehyde <=> (2S,4S)-4-Hydroxy-2,3,4,5-tetrahydrodipicolinate. L-Aspartate 4-semialdehyde + Pyruvate <=> (2S,4S)-4-Hydroxy-2,3,4,5-tetrahydrodipicolinate + H2O (R10147, EC 4.3.3.7). Catalysed by 4-hydroxy-tetrahydrodipicolinate synthase: BRLA_c032400.
4. (2S,4S)-4-Hydroxy-2,3,4,5-tetrahydrodipicolinate <=> 2,3,4,5-Tetrahydrodipicolinate. 2,3,4,5-Tetrahydrodipicolinate + NAD+ + H2O <=> (2S,4S)-4-Hydroxy-2,3,4,5-tetrahydrodipicolinate + NADH + H+ (R04198, EC 1.17.1.8). Catalysed by 4-hydroxy-tetrahydrodipicolinate reductase: BRLA_c019460. Alternatively: 2,3,4,5-Tetrahydrodipicolinate + NADP+ + H2O <=> (2S,4S)-4-Hydroxy-2,3,4,5-tetrahydrodipicolinate + NADPH + H+ (R04199, EC 1.17.1.8). Catalysed by 4-hydroxy-tetrahydrodipicolinate reductase: BRLA_c019460.
5. 2,3,4,5-Tetrahydrodipicolinate <=> LL-2,6-Diaminoheptanedioate. Reaction R07613. No gene is listed for this step.
6. LL-2,6-Diaminoheptanedioate <=> meso-2,6-Diaminoheptanedioate (R02735, EC 5.1.1.7). Catalysed by diaminopimelate epimerase: BRLA_c038720.
7. meso-2,6-Diaminoheptanedioate <=> L-Lysine. meso-2,6-Diaminoheptanedioate <=> L-Lysine + CO2 (R00451, EC 4.1.1.20). Catalysed by diaminopimelate decarboxylase: BRLA_c017640.

Siroheme biosynthesis, glutamyl-tRNA => siroheme (module M00846, partly present):
1. L-Glutamyl-tRNA(Glu) <=> (S)-4-Amino-5-oxopentanoate. L-Glutamyl-tRNA(Glu) + NADPH + H+ <=> (S)-4-Amino-5-oxopentanoate + tRNA(Glu) + NADP+ (R04109, EC 1.2.1.70). Catalysed by glutamyl-tRNA reductase: BRLA_c012210.
2. (S)-4-Amino-5-oxopentanoate <=> 5-Aminolevulinate. 5-Aminolevulinate <=> (S)-4-Amino-5-oxopentanoate (R02272, EC 5.4.3.8). Catalysed by glutamate-1-semialdehyde 2,1-aminomutase: BRLA_c007390, BRLA_c012280.
3. 5-Aminolevulinate <=> Porphobilinogen. 2 5-Aminolevulinate <=> Porphobilinogen + 2 H2O (R00036, EC 4.2.1.24). Catalysed by porphobilinogen synthase: BRLA_c012260.
4. Porphobilinogen <=> Hydroxymethylbilane. 4 Porphobilinogen + H2O <=> Hydroxymethylbilane + 4 Ammonia (R00084, EC 2.5.1.61). Catalysed by hydroxymethylbilane synthase: BRLA_c012240.
